One subsystem of 1261059.4 (emmamglass/bacterialvaginosis_interactions), a genome-scale metabolic model of Gardnerella pickettii JCP7659: 10 reactions and 13 genes.
The model file names no subsystems; reactions are grouped by the subsystem or pathway that their identifiers have in BiGG, VMH, KEGG or MetaCyc, so a group may be only a fragment of its pathway.
The model names genes by KEGG entries, such as mul:MUL_3692. These are probably homologs, not this organism's own genes.

1. Atp:Nicotinamide-Nucleotide Adenylyltransferase, Nucleus, EC 2.7.7.1, 2.7.7.18
   Nicotinamide ribonucleotide + ATP ⇌ NAD + PPi  (cytosol)
   Genes: mul:MUL_3692 or gvg:HMPREF0421_20862

2. Rxnbwi-19.X, EC 2.7.1.23
   ATP + NAD ⇌ NADP + ADP + H+  (cytosol)
   Genes: gvg:HMPREF0421_20594

3. Nicotinamide ribonucleotide phosphohydrolase, EC 3.1.3.5
   H2O + Nicotinamide ribonucleotide ⇌ Phosphate + N-Ribosylnicotinamide  (cytosol)
   Genes: bih:BIP78_1623

4. N-ribosylnicotinamide ribohydrolase, EC 3.2.2.-, 3.2.2.1
   N-Ribosylnicotinamide + H2O → Nicotinamide + beta-D-Ribofuranose + H+  (cytosol)
   Genes: gva:HMPREF0424_0577 or gvh:HMPREF9231_1032 or gva:HMPREF0424_1044 or bbv:HMPREF9228_1466 or gvg:HMPREF0421_21146

5. Nicotinamidase, EC 3.5.1.19, 3.5.1.4
   H2O + Nicotinamide ⇌ NH3 + Niacin  (cytosol)
   Genes: tep:TepRe1_1603

6. Nicotinate Phosphoribosyltransferase, EC 2.4.2.11
   Nicotinate ribonucleotide + PPi ⇌ Niacin + PRPP  (cytosol)
   Genes: aaxa:NCTC10138_01451

7. Nicotinamide-D-ribonucleotide amidohydrolase, EC 3.5.1.42
   H2O + Nicotinamide ribonucleotide ⇌ NH3 + Nicotinate ribonucleotide  (cytosol)
   Genes: gvg:HMPREF0421_20869

8. Atp:Nicotinamide-Nucleotide Adenylyltransferase, Nucleus, EC 2.7.7.1, 2.7.7.18
   ATP + Nicotinate ribonucleotide → PPi + Deamido-NAD  (cytosol)
   Genes: mul:MUL_3692 or gvg:HMPREF0421_20862

9. Nad(+) Synthase (Glutamine-Hydrolysing), EC 6.3.5.1
   Deamido-NAD + H2O + ATP + L-Glutamine → NAD + PPi + AMP + L-Glutamate + 2 H+  (cytosol)
   Genes: gvg:HMPREF0421_20632

10. Nicotinate D-ribonucleotide phosphohydrolase, EC 3.1.3.5
   H2O + Nicotinate ribonucleotide → Nicotinate D-ribonucleoside + Phosphate  (cytosol)
   Genes: bih:BIP78_1623

Genes: aaxa:NCTC10138_01451, gva:HMPREF0424_0577, gvh:HMPREF9231_1032, gva:HMPREF0424_1044, bbv:HMPREF9228_1466, gvg:HMPREF0421_21146, tep:TepRe1_1603, gvg:HMPREF0421_20632, mul:MUL_3692, gvg:HMPREF0421_20862, gvg:HMPREF0421_20594, bih:BIP78_1623, gvg:HMPREF0421_20869

Subsystem: Nicotinate and nicotinamide metabolism